Cardiolipin Biosynthesis CL(16:0/20:3(11Z,14Z,17Z)/22:6(4Z,7Z,10Z,13Z,16Z,19Z)/20:5(5Z,8Z,11Z,14Z,17Z)) (SMP0207374)

Organism: Homo sapiens
Category: Metabolite Pathway / Metabolic

Description:
Cardiolipin (CL) is an important component of the inner mitochondrial membrane where it constitutes about 20% of the total lipid composition. It is essential for the optimal function of numerous enzymes that are involved in mitochondrial energy metabolism (Wikipedia). Cardiolipin biosynthesis occurs mainly in the mitochondria, but there also exists an alternative synthesis route for CDP-diacylglycerol that takes place in the endoplasmic reticulum. This second route may supplement this pathway. All membrane-localized enzymes are coloured dark green in the image. First, dihydroxyacetone phosphate (or glycerone phosphate) from glycolysis is used by the cytosolic enzyme glycerol-3-phosphate dehydrogenase [NAD(+)] to synthesize sn-glycerol 3-phosphate. Second, the mitochondrial outer membrane enzyme glycerol-3-phosphate acyltransferase esterifies an acyl-group to the sn-1 position of sn-glycerol 3-phosphate to form 1-acyl-sn-glycerol 3-phosphate (lysophosphatidic acid or LPA). Third, the enzyme 1-acyl-sn-glycerol-3-phosphate acyltransferase converts LPA into phosphatidic acid (PA or 1,2-diacyl-sn-glycerol 3-phosphate) by esterifying an acyl-group to the sn-2 position of the glycerol backbone. PA is then transferred to the inner mitochondrial membrane to continue cardiolipin synthesis. Fourth, magnesium-dependent phosphatidate cytidylyltransferase catalyzes the conversion of PA into CDP-diacylglycerol. Fifth, CDP-diacylglycerol--glycerol-3-phosphate 3-phosphatidyltransferase synthesizes phosphatidylglycerophosphate (PGP). Sixth, phosphatidylglycerophosphatase and protein-tyrosine phosphatase dephosphorylates PGP to form phosphatidylglycerol (PG). Last, cardiolipin synthase catalyzes the synthesis of cardiolipin by transferring a phosphatidyl group from a second CDP-diacylglycerol to PG. It requires a divalent metal cation cofactor.

Proteins:
Glycerol-3-phosphate dehydrogenase [NAD(+)], cytoplasmic (GPD1, P21695); 1-Acyl-sn-glycerol-3-phosphate acyltransferase epsilon (AGPAT5, Q9NUQ2); Phosphatidate cytidylyltransferase 2 (CDS2, O95674); CDP-diacylglycerol--glycerol-3-phosphate 3-phosphatidyltransferase, mitochondrial (PGS1, Q32NB8); Phosphatidylglycerophosphatase and protein-tyrosine phosphatase 1 (PTPMT1, Q8WUK0); Cardiolipin synthase (CRLS1, Q9UJA2); Glycerol-3-phosphate acyltransferase

Genes in the diagram:
GPAM

Metabolites:
Coenzyme A; Cytidine monophosphate; Cytidine triphosphate; Dihydroxyacetone phosphate; Eicosatrienoyl-CoA; Glycerol 3-phosphate; Hydrogen Ion; LysoPA(16:0/0:0); NAD; NADH; PG(16:0/16:0); Phosphate; Pyrophosphate; Water

Reactions among these elements:
1. Dihydroxyacetone phosphate + NADH => Glycerol 3-phosphate + NAD; catalysed by Glycerol-3-phosphate dehydrogenase [NAD(+)], cytoplasmic (GPD1)

References:
PMID 16678169, PMID 21173190, PMID 22409430, PMID 18238778, PMID 16460752, PMID 24549054, PMID 7772607, PMID 14702039, PMID 17974005